Purine Metabolism in Bacteroides thetaiotaomicron VPI-5482
Subsystem of modelJoint_HS_ALL_c400 (opencobra/cobratoolbox), a genome-scale metabolic model of Bacteroides thetaiotaomicron VPI-5482. It holds 6 reactions and 9 genes.

reaction | equation | compartment | EC | gene rule | PMID
xanthine dehydrogenase | KPh2o + KPnad + KPxan -> KPh + KPnadh + KPurate | cytosol | - | KPN_01661 | -
adenine deaminase | KPh2o + KPh + KPade -> KPnh4 + KPhxan | cytosol | - | KPN_02554 | -
allantoate amidohydrolase | 2 KPh2o + 2 KPh + KPalltt -> KPco2 + 2 KPnh4 + KPurdglyc | cytosol | - | KPN_01761 | -
Ureidoglycolate hydrolase | KPh2o + 2 KPh + KPurdglyc -> KPco2 + 2 KPnh4 + KPglx | cytosol | - | KPN_01762 | -
uricase | 2 KPh2o + KPo2 + KPurate -> KPco2 + KPalltn + KPh2o2 | cytosol | - | KPN_01663 and KPN_01666 and KPN_01665 and KPN_01788 | -
allantoinase | KPh2o + KPalltn -> KPh + KPalltt | cytosol | - | KPN_01787 | -